A KEGG organism pathway
Organism: Bacillus velezensis CAU B946 (Prokaryotes > Bacteria > Bacilli > Bacillus)
Genes are placed on KEGG's reference pathway by orthology. The organism may not use every step.

Reactions
2-Oxo-3-hydroxy-4-phosphobutanoate <=> O-Phospho-4-hydroxy-L-threonine. O-Phospho-4-hydroxy-L-threonine + 2-Oxoglutarate <=> 2-Oxo-3-hydroxy-4-phosphobutanoate + L-Glutamate (R05085, EC 2.6.1.52). Catalysed by phosphoserine aminotransferase: serC (BACAU_0987).
D-Ribose 5-phosphate + D-Glyceraldehyde 3-phosphate + L-Glutamine => Pyridoxal phosphate. D-Ribose 5-phosphate + D-Glyceraldehyde 3-phosphate + L-Glutamine <=> Pyridoxal phosphate + L-Glutamate + 3 H2O + Orthophosphate (R10089, EC 4.3.3.6). Catalysed by pyridoxal 5'-phosphate synthase pdxS subunit: pdxS (BACAU_0011); pyridoxal 5'-phosphate synthase pdxT subunit: pdxT (BACAU_0012).
O-Phospho-4-hydroxy-L-threonine => 4-Hydroxy-L-threonine. O-Phospho-4-hydroxy-L-threonine + H2O <=> 4-Hydroxy-L-threonine + Orthophosphate (R05086, EC 4.2.3.1). Catalysed by threonine synthase: thrC (BACAU_2965).
Pyridoxal => Pyridoxal phosphate. ATP + Pyridoxal <=> ADP + Pyridoxal phosphate (R00174, EC 2.7.1.35). Catalysed by pyridoxine kinase: thiD (BACAU_3550).
Pyridoxine => Pyridoxine phosphate. ATP + Pyridoxine <=> ADP + Pyridoxine phosphate (R01909, EC 2.7.1.35). Catalysed by pyridoxine kinase: thiD.
Pyridoxamine => Pyridoxamine phosphate. ATP + Pyridoxamine <=> ADP + Pyridoxamine phosphate (R02493, EC 2.7.1.35). Catalysed by pyridoxine kinase: thiD.

Name of this pathway: Vitamin B6 metabolism - Bacillus velezensis CAU B946
KEGG pathway baq00750
Class: Metabolism > Metabolism of cofactors and vitamins

Modules complete in this genome
Pyridoxal phosphate biosynthesis, R5P + glyceraldehyde-3P + glutamine => pyridoxal-P (M00916)
